One subsystem of ecModel_batch (SysBioChalmers/EnzymeConstrained_humanModels), a genome-scale metabolic model of Homo sapiens: 26 reactions and 15 genes.

reaction | equation | compartment | EC | gene rule | PMID
(No1) | acetoacetate [cytosol] + ATP [cytosol] + CoA [cytosol] + 6.3371e-05 prot_Q86V21 [extracellular] -> acetoacetyl-CoA [cytosol] + AMP [cytosol] + PPi [cytosol] | several | - | AACS | -
(No1) | acetoacetyl-CoA [cytosol] + CoA [cytosol] + 9.4162e-06 prot_Q9BWD1 [extracellular] -> 2 acetyl-CoA [cytosol] | several | - | ACAT2 | -
(reversible) (No1) | 2 acetyl-CoA [cytosol] + 3.0864e-07 prot_Q9BWD1 [extracellular] -> acetoacetyl-CoA [cytosol] + CoA [cytosol] | several | - | ACAT2 | -
(arm) | butyryl-CoA + FAD -> pmet_HMR_3163 | mitochondria | - | ACAD10 or ACADM or ACADS or ACAD8 or ACAD9 or ACADSB or ACAD11 | -
(No1) | 2.8637e-08 prot_Q6JQN1 [extracellular] + pmet_HMR_3163 [mitochondria] -> crotonyl-CoA [mitochondria] + FADH2 [mitochondria] | several | - | ACAD10 | -
(reversible) | crotonyl-CoA + H2O -> (R)-3-hydroxybutanoyl-CoA | mitochondria | 4.2.1.55 | ECHDC2 | -
HMR_7709 | (R)-3-hydroxybutanoyl-CoA -> crotonyl-CoA + H2O | mitochondria | 4.2.1.55 | ECHDC2 | -
(No2) | 1.4468e-05 prot_P11310 [extracellular] + pmet_HMR_3163 [mitochondria] -> crotonyl-CoA [mitochondria] + FADH2 [mitochondria] | several | - | ACADM | -
(No3) | 1.3355e-05 prot_P16219 [extracellular] + pmet_HMR_3163 [mitochondria] -> crotonyl-CoA [mitochondria] + FADH2 [mitochondria] | several | - | ACADS | -
(No4) | 2.8637e-08 prot_Q9UKU7 [extracellular] + pmet_HMR_3163 [mitochondria] -> crotonyl-CoA [mitochondria] + FADH2 [mitochondria] | several | - | ACAD8 | -
(No5) | 2.8637e-08 prot_Q9H845 [extracellular] + pmet_HMR_3163 [mitochondria] -> crotonyl-CoA [mitochondria] + FADH2 [mitochondria] | several | - | ACAD9 | -
(No6) | 1.3355e-05 prot_P45954 [extracellular] + pmet_HMR_3163 [mitochondria] -> crotonyl-CoA [mitochondria] + FADH2 [mitochondria] | several | - | ACADSB | -
(No7) | 2.8637e-08 prot_Q709F0 [extracellular] + pmet_HMR_3163 [mitochondria] -> crotonyl-CoA [mitochondria] + FADH2 [mitochondria] | several | - | ACAD11 | -
(No1) | acetoacetyl-CoA [peroxisome] + acetyl-CoA [peroxisome] + H2O [peroxisome] + 0.0066613 prot_Q01581 [extracellular] -> CoA [peroxisome] + H+ [peroxisome] + HMG-CoA [peroxisome] | several | - | HMGCS1 | -
(arm) | (R)-3-hydroxybutanoate + NAD+ -> pmet_HMR_4461 | mitochondria | - | BDH1 or BDH2 | -
(No1) | pmet_HMR_4461 [mitochondria] + 2.01e-07 prot_Q02338 [extracellular] -> acetoacetate [mitochondria] + H+ [mitochondria] + NADH [mitochondria] | several | - | BDH1 | -
(reversible) (arm) | acetoacetate + H+ + NADH -> pmet_HMR_4461_REV | mitochondria | - | BDH1 or BDH2 | -
(reversible) (No1) | 3.7538e-07 prot_Q02338 [extracellular] + pmet_HMR_4461_REV [mitochondria] -> (R)-3-hydroxybutanoate [mitochondria] + NAD+ [mitochondria] | several | - | BDH1 | -
(reversible) (No2) | 3.7538e-07 prot_Q9BUT1 [extracellular] + pmet_HMR_4461_REV [mitochondria] -> (R)-3-hydroxybutanoate [mitochondria] + NAD+ [mitochondria] | several | - | BDH2 | -
(No2) | 2.01e-07 prot_Q9BUT1 [extracellular] + pmet_HMR_4461 [mitochondria] -> acetoacetate [mitochondria] + H+ [mitochondria] + NADH [mitochondria] | several | - | BDH2 | -
(arm) | 2-hydroxybutyrate + NAD+ -> pmet_HMR_5351 | cytosol | - | LDHB or UEVLD | -
(No1) | 4.6296e-06 prot_P07195 [extracellular] + pmet_HMR_5351 [cytosol] -> 2-oxobutyrate [cytosol] + H+ [cytosol] + NADH [cytosol] | several | - | LDHB | -
(reversible) (arm) | 2-oxobutyrate + H+ + NADH -> pmet_HMR_5351_REV | cytosol | - | LDHB or UEVLD | -
(reversible) (No1) | 1.0415e-06 prot_P07195 [extracellular] + pmet_HMR_5351_REV [cytosol] -> 2-hydroxybutyrate [cytosol] + NAD+ [cytosol] | several | - | LDHB | -
(reversible) (No2) | 1.0415e-06 prot_Q8IX04 [extracellular] + pmet_HMR_5351_REV [cytosol] -> 2-hydroxybutyrate [cytosol] + NAD+ [cytosol] | several | - | UEVLD | -
(No2) | 4.6296e-06 prot_Q8IX04 [extracellular] + pmet_HMR_5351 [cytosol] -> 2-oxobutyrate [cytosol] + H+ [cytosol] + NADH [cytosol] | several | - | UEVLD | -

Subsystem: Butanoate metabolism